Amino sugar and nucleotide sugar metabolism in Lactiplantibacillus plantarum
Subsystem of Lactobacillus plantarum strain S2T10D (Tjmoutinho/Lactobacillus), a genome-scale metabolic model of Lactiplantibacillus plantarum. It holds 14 reactions and 17 genes.
The model file names no subsystems; reactions are grouped by the subsystem or pathway that their identifiers have in BiGG, VMH, KEGG or MetaCyc, so a group may be only a fragment of its pathway.

1. CDP-3,6-dideoxy-D-glucose 2-epimerase (rxn02975_c), EC 5.1.3.10
   CDPparatose ⇌ CDPtyvelose  (cytosol)
   Genes: 1590_._478_._peg_._1239

2. N-Acetyl-D-glucosamine-6-phosphate amidohydrolase (rxn01484_c), EC 3.5.1.25
   H2O + N-Acetyl-D-glucosamine 6-phosphate ⇌ Acetate + D-Glucosamine phosphate  (cytosol)
   Genes: 1590_._478_._peg_._522

3. D-glucosamine-6-phosphate aminohydrolase (ketol isomerizing) (rxn00552_c), EC 3.5.99.6
   H2O + D-Glucosamine phosphate → NH3 + D-fructose-6-phosphate  (cytosol)
   Genes: 1590_._478_._peg_._1287

4. D-Glucosamine 1-phosphate 1,6-phosphomutase (rxn01485_c), EC 5.4.2.10
   D-Glucosamine1-phosphate ⇌ D-Glucosamine phosphate  (cytosol)
   Genes: 1590_._478_._peg_._3014

5. N-Acetyl-D-glucosamine 6-phosphate 2-epimerase (rxn01506_c), EC 5.1.3.9
   N-Acetyl-D-glucosamine 6-phosphate ⇌ N-Acetylmannosamine 6-phosphate  (cytosol)
   Genes: 1590_._478_._peg_._2318

6. ATP:N-acyl-D-mannosamine 6-phosphotransferase (rxn01951_c), EC 2.7.1.60
   ATP + N-Acetyl-D-mannosamine ⇌ ADP + H+ + N-Acetylmannosamine 6-phosphate  (cytosol)
   Genes: 1590_._478_._peg_._1769

7. UDP-N-acetylmuramate:NADP+ oxidoreductase (rxn02285_c), EC 1.1.1.158, 1.3.1.98
   NADP + UDP-MurNAc ⇌ NADPH + H+ + UDP-N-acetylglucosamine enolpyruvate  (cytosol)
   Genes: 1590_._478_._peg_._3007

8. Phosphoenolpyruvate:UDP-N-acetyl-D-glucosamine 1-carboxyvinyl-transferase (rxn00461_c), EC 2.5.1.7
   UDP-N-acetylglucosamine + Phosphoenolpyruvate ⇌ Phosphate + UDP-N-acetylglucosamine enolpyruvate  (cytosol)
   Genes: 1590_._478_._peg_._232 or 1590_._478_._peg_._233 or 1590_._478_._peg_._2603

9. Acetyl-CoA:D-glucosamine-1-phosphate N-acetyltransferase (rxn03638_c), EC 2.3.1.157
   Acetyl-CoA + D-Glucosamine1-phosphate → CoA + H+ + N-Acetyl-D-glucosamine1-phosphate  (cytosol)
   Genes: 1590_._478_._peg_._215 and 1590_._478_._peg_._215

10. UTP:N-acetyl-alpha-D-glucosamine-1-phosphate uridylyltransferase (rxn00293_c), EC 2.7.7.23
   UTP + N-Acetyl-D-glucosamine1-phosphate ⇌ PPi + UDP-N-acetylglucosamine  (cytosol)
   Genes: (1590_._478_._peg_._215 and 1590_._478_._peg_._215) or (1590_._478_._peg_._2168 or 1590_._478_._peg_._2388)

11. UDP-N-acetyl-D-glucosamine 2-epimerase (rxn00292_c), EC 3.2.1.183, 5.1.3.14
   H2O + UDP-N-acetylglucosamine → UDP + N-Acetyl-D-mannosamine  (cytosol)
   Genes: 1590_._478_._peg_._1239

12. UDP-N-acetyl-D-glucosamine 4-epimerase (rxn00295_c), EC 5.1.3.2, 5.1.3.7
   UDP-N-acetylglucosamine ⇌ UDP-N-acetyl-D-galactosamine  (cytosol)
   Genes: 1590_._478_._peg_._2307 or 1590_._478_._peg_._2733 or 1590_._478_._peg_._593

13. UDP-N-acetyl-D-glucosamine 2-epimerase (rxn00297_c), EC 5.1.3.14
   UDP-N-acetylglucosamine ⇌ UDP-N-acetyl-D-mannosamine  (cytosol)
   Genes: 1590_._478_._peg_._1239

14. ATP:D-galacturonate 1-phosphotransferase (rxn01455_c), EC 2.7.1.44
   ATP + D-Galacturonate ⇌ ADP + H+ + D-Galacturonate 1-phosphate  (cytosol)
   Genes: 1590_._478_._peg_._972